Cardiolipin Biosynthesis CL(i-13:0/i-18:0/i-20:0/i-14:0) (SMP0059113, PW060052)

Organism: Homo sapiens
Category: Disease

Summary:
Cardiolipin (CL) is an important component of the inner mitochondrial membrane where it constitutes about 20% of the total lipid composition. It is essential for the optimal function of numerous enzymes that are involved in mitochondrial energy metabolism. (Wikipedia) Cardiolipin biosynthesis occurs mainly in the mitochondria, but there also exists an alternative synthesis route for CDP-diacylglycerol that takes place in the endoplasmic reticulum. This second route may supplement this pathway. All membrane-localized enzymes are coloured dark green in the image. First, dihydroxyacetone phosphate (or glycerone phosphate) from glycolysis is used by the cytosolic enzyme glycerol-3-phosphate dehydrogenase [NAD(+)] to synthesize sn-glycerol 3-phosphate. Second, the mitochondrial outer membrane enzyme glycerol-3-phosphate acyltransferase esterifies an acyl-group to the sn-1 position of sn-glycerol 3-phosphate to form 1-acyl-sn-glycerol 3-phosphate (lysophosphatidic acid or LPA). Third, the enzyme 1-acyl-sn-glycerol-3-phosphate acyltransferase converts LPA into phosphatidic acid (PA or 1,2-diacyl-sn-glycerol 3-phosphate) by esterifying an acyl-group to the sn-2 position of the glycerol backbone. PA is then transferred to the inner mitochondrial membrane to continue cardiolipin synthesis. Fourth, magnesium-dependent phosphatidate cytidylyltransferase catalyzes the conversion of PA into CDP-diacylglycerol. Fifth, CDP-diacylglycerol--glycerol-3-phosphate 3-phosphatidyltransferase synthesizes phosphatidylglycerophosphate (PGP). Sixth, phosphatidylglycerophosphatase and protein-tyrosine phosphatase dephosphorylates PGP to form phosphatidylglycerol (PG). Last, cardiolipin synthase catalyzes the synthesis of cardiolipin by transferring a phosphatidyl group from a second CDP-diacylglycerol to PG. It requires a divalent metal cation cofactor. Newly synthesized cardiolipins undergo remodeling, a process carried out by the enzyme tafazzin. A mutated tafazzin gene disrupts this post-synthetic remodeling and causes Barth syndrome (BTHS), an X-linked human disease (PMID: 16973164). BTHS patients seem to lack acyl specificity and consequently, many potential cardiolipin species can exist (PMID: 16226238).

Reactions:
1. NADH + Dihydroxyacetone phosphate + Hydrogen Ion => NAD + Glycerol 3-phosphate; enzyme: Glycerol-3-phosphate dehydrogenase [NAD(+)], cytoplasmic (GPD1)
2. Isotridecanoyl-CoA + Glycerol 3-phosphate => Coenzyme A + LPA(i-13:0/0:0); enzyme: Glycerol-3-phosphate acyltransferase 1, mitochondrial (GPAM)
3. LPA(i-13:0/0:0) + Isooctadecanoyl-CoA => Coenzyme A + PA(i-13:0/i-18:0); enzyme: 1-acyl-sn-glycerol-3-phosphate acyltransferase epsilon (AGPAT5)
4. Cytidine triphosphate + PA(i-13:0/i-18:0) => CDP-DG(i-13:0/i-18:0) + Pyrophosphate; enzyme: Phosphatidate cytidylyltransferase 2 (CDS2); EC 2.7.7.41
5. CDP-DG(i-13:0/i-18:0) + Glycerol 3-phosphate => Cytidine monophosphate + PGP(i-13:0/i-18:0); enzyme: CDP-diacylglycerol--glycerol-3-phosphate 3-phosphatidyltransferase, mitochondrial (PGS1); EC 2.7.8.5
6. PGP(i-13:0/i-18:0) + Water => PG(i-13:0/i-18:0) + Phosphate; enzyme: Phosphatidylglycerophosphatase and protein-tyrosine phosphatase 1 (PTPMT1)
7. PG(i-13:0/i-18:0) + CDP-DG(i-20:0/i-14:0) => Cytidine monophosphate + CL(i-13:0/i-18:0/i-20:0/i-14:0); enzyme: Cardiolipin synthase (CRLS1)

Linked pathways:
Glycolysis via Dihydroxyacetone phosphate

Proteins:
Phosphatidate cytidylyltransferase 2 (CDS2, O95674); Cardiolipin synthase (CRLS1, Q9UJA2); CDP-diacylglycerol--glycerol-3-phosphate 3-phosphatidyltransferase, mitochondrial (PGS1, Q32NB8); Glycerol-3-phosphate acyltransferase 1, mitochondrial (GPAM, Q9HCL2); Glycerol-3-phosphate dehydrogenase [NAD(+)], cytoplasmic (GPD1, P21695); Phosphatidylglycerophosphatase and protein-tyrosine phosphatase 1 (PTPMT1, Q8WUK0); 1-acyl-sn-glycerol-3-phosphate acyltransferase epsilon (AGPAT5, Q9NUQ2)

Metabolites:
CDP-DG(i-13:0/i-18:0); CDP-DG(i-20:0/i-14:0); CL(i-13:0/i-18:0/i-20:0/i-14:0); Coenzyme A; Cytidine monophosphate; Cytidine triphosphate; Dihydroxyacetone phosphate; Glycerol 3-phosphate; Hydrogen Ion; Isooctadecanoyl-CoA; Isotridecanoyl-CoA; LPA(i-13:0/0:0); NAD; NADH; PA(i-13:0/i-18:0); PG(i-13:0/i-18:0); PGP(i-13:0/i-18:0); Phosphate; Pyrophosphate; Water

References:
PMID 16678169, PMID 21173190, PMID 22409430, PMID 18238778, PMID 16460752, PMID 24549054, PMID 7772607, PMID 14702039, PMID 17974005